Arginine and proline metabolism in an organism or community that the file does not name
Subsystem of S43_minglc_871_04-11-2021 (andreas-wagner-uzh/community-assembly-2022), a genome-scale metabolic model of an organism or community that the file does not name. It holds 13 reactions.
The model file names no subsystems; reactions are grouped by the subsystem or pathway that their identifiers have in BiGG, VMH, KEGG or MetaCyc, so a group may be only a fragment of its pathway.

1. Creatinine amidohydrolase (R01884)
   H2O + Creatinine <-> Creatine  (cytosol)

2. Putrescine:oxygen oxidoreductase (deaminating) (R01151)
   H2O + O2 + Putrescine -> NH3 + H2O2 + 4-Aminobutanal  (cytosol)

3. trans-4-Hydroxy-L-proline:NAD+ oxidoreductase (R03295)
   FAD + trans-4-Hydroxy-L-proline -> fadh2 + 3-Hydroxy-L-1-pyrroline-5-carboxylate  (cytosol)

4. N2-Acetyl-L-ornithine amidohydrolase (R00669)
   H2O + acorn -> Acetate + Ornithine  (cytosol)

5. L-Ornithine:2-oxo-acid aminotransferase (R00667)
   2-Oxoglutarate + Ornithine <-> L-Glutamate + glu5sa  (cytosol)

6. L-Glutamate 5-semialdehyde:NAD+ oxidoreductase (R00245)
   H2O + NAD + glu5sa <-> NADH + L-Glutamate + H+  (cytosol)

7. L-Proline:NAD+ 5-oxidoreductase (R01248)
   NAD + L-Proline <-> NADH + H+ + 1pyr5c  (cytosol)

8. L-Arginine:glycine amidinotransferase (R01989)
   L-Arginine + 4abut -> Ornithine + 4-Guanidinobutanoate  (cytosol)

9. L-erythro-4-Hydroxyglutamate:NAD+ oxidoreductase (R05051)
   H2O + NAD + L-4-Hydroxyglutamatesemialdehyde -> NADH + H+ + (2S,4R)-2-amino-4-hydroxypentanedioate  (cytosol)

10. L-erythro-4-Hydroxyglutamate:2-oxoglutarate aminotransferase (R05052)
   2-Oxoglutarate + (2S,4R)-2-amino-4-hydroxypentanedioate -> L-Glutamate + (2R)-2-hydroxy-4-oxopentanedioate  (cytosol)

11. putrescine:pyruvate aminotransferase (R08714)
   Pyruvate + Putrescine -> L-Alanine + 4-Aminobutanal  (cytosol)

12. N-Acetylputrescine:oxygen (R04025)
   H2O + O2 + N-Acetylputrescine -> NH3 + H2O2 + N4-Acetylaminobutanal  (cytosol)

13. N4-Acetylaminobutanal:NAD+ oxidoreductase (R05050)
   H2O + NAD + N4-Acetylaminobutanal -> NADH + H+ + 4-Acetamidobutanoate  (cytosol)